Starch and sucrose metabolism in Thiomicrospira crunogena (strain XCL-2)
Subsystem of Path2Models BMID000000140611, a genome-scale metabolic model of Thiomicrospira crunogena (strain XCL-2). It holds 19 reactions and 24 genes.
The model assigns no subsystems; reactions are grouped by the KEGG pathway of their KEGG reaction, so a group may be only a fragment of its pathway. Arrows are two-way because the pipeline did not curate directions.

reaction | equation | compartment | EC | gene rule | PMID
MNXR56359_i: UDP-glucose:D-fructose-6-phosphate 2-alpha-D-glucosyltransferase | H(+) + sucrose 6(F)-phosphate(2-) + UDP ⇌ UDP-D-glucose(2-) + beta-D-fructofuranose 6-phosphate(2-) | intracellular | 2.4.1.14 | Tcr_1794 or MetaCyc_GHE8_1843_MONOMER | -
MNXR35757_i: alpha-D-Glucose 6-phosphate ketol-isomerase | beta-D-fructofuranose 6-phosphate(2-) ⇌ alpha-D-glucose 6-phosphate(2-) | intracellular | 5.3.1.9 | Tcr_0608 or MetaCyc_GHE8_618_MONOMER | -
MNXR34277_i: alpha-D-Glucose 1-phosphate 1,6-phosphomutase | alpha-D-glucose 6-phosphate(2-) ⇌ alpha-D-glucose 1-phosphate(2-) | intracellular | 5.4.2.10, 5.4.2.2, 5.4.2.5, 5.4.2.6, 5.4.2.8 | Tcr_1677 or Tcr_2017 or MetaCyc_GHE8_2073_MONOMER | -
MNXR37123_i: UTP:alpha-D-glucose-1-phosphate uridylyltransferase | H(+) + diphosphate(3-) + UDP-D-glucose(2-) ⇌ H(+) + UTP (3-) + alpha-D-glucose 1-phosphate(2-) | intracellular | 2.7.7.9 | Tcr_0607 or MetaCyc_GHE8_617_MONOMER | -
MNXR33817_i: CTP:alpha-D-glucose-1-phosphate cytidylyltransferase | H(+) + diphosphate(3-) + CDP-D-glucose(2-) ⇌ H(+) + CTP(3-) + alpha-D-glucose 1-phosphate(2-) | intracellular | 2.7.7.33 | Tcr_1690 | -
MNXR33815_i: ATP:alpha-D-glucose-1-phosphate adenylyltransferase | H(+) + ATP + alpha-D-glucose 1-phosphate(2-) ⇌ diphosphate(3-) + ADP-D-glucose | intracellular | 2.7.7.27 | Tcr_0508 or MetaCyc_GHE8_514_MONOMER | -
MNXR59368_i: ADP-glucose:1,4-alpha-D-glucan 4-alpha-D-glucosyltransferase | linear maltodextrin + ADP ⇌ ADP-D-glucose + linear maltodextrin | intracellular | 2.4.1.21 | Tcr_0512 | -
MNXR59322_i: 1,4-alpha-D-Glucan:1,4-alpha-D-glucan 6-alpha-D-(1,4-alpha-D-glucano)-transferase | linear maltodextrin ⇌ starch | intracellular | 2.4.1.18 | Tcr_0511 | -
MNXR59323_i: 1,4-alpha-D-Glucan:orthophosphate alpha-D-glucosyltransferase | linear maltodextrin + alpha-D-glucose 1-phosphate(2-) ⇌ starch + phosphate | intracellular | 2.4.1.1 | Tcr_0513 | -
MNXR59801_i: 1,4-alpha-D-Glucan:1,4-alpha-D-glucan 4-alpha-D-glycosyltransferase | maltose ⇌ D-glucopyranose + linear maltodextrin | intracellular | 2.4.1.25 | Tcr_0510 | -
MNXR59287_i: Sucrose:1,4-alpha-D-glucan 4-alpha-D-glucosyltransferase | sucrose + linear maltodextrin ⇌ beta-D-fructofuranose + linear maltodextrin | intracellular | 2.4.1.4 | Tcr_1797 | -
MNXR35952_i: ATP:D-fructose 6-phosphotransferase | H(+) + ADP + beta-D-fructofuranose 6-phosphate(2-) ⇌ beta-D-fructofuranose + ATP | intracellular | 2.7.1.1, 2.7.1.4 | Tcr_1796 | -
MNXR34806_i: sucrose:phosphate alpha-D-glucosyltransferase | sucrose + phosphate ⇌ beta-D-fructofuranose + alpha-D-glucose 1-phosphate(2-) | intracellular | 2.4.1.7 | Tcr_0774 | -
MNXR14890_i: ATP:alpha-D-glucose 6-phosphotransferase | H(+) + alpha-D-glucose 6-phosphate(2-) + ADP ⇌ ATP + alpha-D-glucose | intracellular | 2.7.1.1, 2.7.1.2 | Tcr_0507 | -
MNXR14508_i: maltose glucohydrolase | maltose + H2O ⇌ 2 alpha-D-glucose | intracellular | 3.2.1.20 | Tcr_0510 | -
MNXR14892_i: alpha-D-Glucose 6-phosphate phosphohydrolase | H2O + alpha-D-glucose 6-phosphate(2-) ⇌ phosphate + alpha-D-glucose | intracellular | 3.1.3.9 | Tcr_0507 | -
MNXR24865_i: UDP-glucose:NAD+ 6-oxidoreductase | H2O + UDP-D-glucose(2-) + 2 NAD(+) ⇌ 3 H(+) + 2 NADH(2-) + UDP-alpha-D-glucuronate(3-) | intracellular | 1.1.1.22 | Tcr_0609 or Tcr_1510 or MetaCyc_GHE8_619_MONOMER | -
MNXR5459_i: UDP-glucuronate 4-epimerase | UDP-alpha-D-galacturonate ⇌ UDP-alpha-D-glucuronate(3-) | intracellular | 5.1.3.6 | Tcr_1509 | -
MNXR6562_i: beta-D-Glucose 1-phosphate 1,6-phosphomutase | beta-D-glucose 1-phosphate(2-) ⇌ beta-D-glucose 6-phosphate(2-) | intracellular | 5.4.2.6 | - | -

Genes: Tcr_0608, MetaCyc_GHE8_618_MONOMER, Tcr_1677, Tcr_2017, MetaCyc_GHE8_2073_MONOMER, Tcr_0507, Tcr_0607, MetaCyc_GHE8_617_MONOMER, Tcr_0609, Tcr_1510, MetaCyc_GHE8_619_MONOMER, Tcr_1796, Tcr_1794, MetaCyc_GHE8_1843_MONOMER, Tcr_1690, Tcr_1509, Tcr_0508, MetaCyc_GHE8_514_MONOMER, Tcr_0511, Tcr_0513, Tcr_0510, Tcr_1797, Tcr_0512, Tcr_0774